# Cardiolipin Biosynthesis CL(a-13:0/a-21:0/i-19:0/i-21:0) (SMP0044860, PW045764)

Organism: Homo sapiens
Category: Disease

## Description
Cardiolipin (CL) is an important component of the inner mitochondrial membrane where it constitutes about 20% of the total lipid composition. It is essential for the optimal function of numerous enzymes that are involved in mitochondrial energy metabolism. (Wikipedia) Cardiolipin biosynthesis occurs mainly in the mitochondria, but there also exists an alternative synthesis route for CDP-diacylglycerol that takes place in the endoplasmic reticulum. This second route may supplement this pathway. All membrane-localized enzymes are coloured dark green in the image. First, dihydroxyacetone phosphate (or glycerone phosphate) from glycolysis is used by the cytosolic enzyme glycerol-3-phosphate dehydrogenase [NAD(+)] to synthesize sn-glycerol 3-phosphate. Second, the mitochondrial outer membrane enzyme glycerol-3-phosphate acyltransferase esterifies an acyl-group to the sn-1 position of sn-glycerol 3-phosphate to form 1-acyl-sn-glycerol 3-phosphate (lysophosphatidic acid or LPA). Third, the enzyme 1-acyl-sn-glycerol-3-phosphate acyltransferase converts LPA into phosphatidic acid (PA or 1,2-diacyl-sn-glycerol 3-phosphate) by esterifying an acyl-group to the sn-2 position of the glycerol backbone. PA is then transferred to the inner mitochondrial membrane to continue cardiolipin synthesis. Fourth, magnesium-dependent phosphatidate cytidylyltransferase catalyzes the conversion of PA into CDP-diacylglycerol. Fifth, CDP-diacylglycerol--glycerol-3-phosphate 3-phosphatidyltransferase synthesizes phosphatidylglycerophosphate (PGP). Sixth, phosphatidylglycerophosphatase and protein-tyrosine phosphatase dephosphorylates PGP to form phosphatidylglycerol (PG). Last, cardiolipin synthase catalyzes the synthesis of cardiolipin by transferring a phosphatidyl group from a second CDP-diacylglycerol to PG. It requires a divalent metal cation cofactor. Newly synthesized cardiolipins undergo remodeling, a process carried out by the enzyme tafazzin. A mutated tafazzin gene disrupts this post-synthetic remodeling and causes Barth syndrome (BTHS), an X-linked human disease (PMID: 16973164). BTHS patients seem to lack acyl specificity and consequently, many potential cardiolipin species can exist (PMID: 16226238).

## Reactions and transport
1. NADH + Dihydroxyacetone phosphate + Hydrogen Ion => NAD + Glycerol 3-phosphate; enzyme: Glycerol-3-phosphate dehydrogenase [NAD(+)], cytoplasmic (GPD1)
2. Anteisotridecanoyl-CoA + Glycerol 3-phosphate => Coenzyme A + LPA(a-13:0/0:0); enzyme: Glycerol-3-phosphate acyltransferase 1, mitochondrial (GPAM)
3. Anteisoheneicosanoyl-CoA + LPA(a-13:0/0:0) => Coenzyme A + PA(a-13:0/a-21:0); enzyme: 1-acyl-sn-glycerol-3-phosphate acyltransferase epsilon (AGPAT5)
4. Cytidine triphosphate + PA(a-13:0/a-21:0) => CDP-DG(a-13:0/a-21:0) + Pyrophosphate; enzyme: Phosphatidate cytidylyltransferase 2 (CDS2); EC 2.7.7.41
5. CDP-DG(a-13:0/a-21:0) + Glycerol 3-phosphate => Cytidine monophosphate + PGP(a-13:0/a-21:0); enzyme: CDP-diacylglycerol--glycerol-3-phosphate 3-phosphatidyltransferase, mitochondrial (PGS1); EC 2.7.8.5
6. PGP(a-13:0/a-21:0) + Water => PG(a-13:0/a-21:0) + Phosphate; enzyme: Phosphatidylglycerophosphatase and protein-tyrosine phosphatase 1 (PTPMT1)
7. PG(a-13:0/a-21:0) + CDP-DG(i-19:0/i-21:0) => Cytidine monophosphate + CL(a-13:0/a-21:0/i-19:0/i-21:0); enzyme: Cardiolipin synthase (CRLS1)

## Linked pathways
Glycolysis via Dihydroxyacetone phosphate

## Proteins
Phosphatidate cytidylyltransferase 2 (CDS2, O95674); Cardiolipin synthase (CRLS1, Q9UJA2); CDP-diacylglycerol--glycerol-3-phosphate 3-phosphatidyltransferase, mitochondrial (PGS1, Q32NB8); Glycerol-3-phosphate acyltransferase 1, mitochondrial (GPAM, Q9HCL2); Glycerol-3-phosphate dehydrogenase [NAD(+)], cytoplasmic (GPD1, P21695); Phosphatidylglycerophosphatase and protein-tyrosine phosphatase 1 (PTPMT1, Q8WUK0); 1-acyl-sn-glycerol-3-phosphate acyltransferase epsilon (AGPAT5, Q9NUQ2)

## Metabolites
Anteisoheneicosanoyl-CoA; Anteisotridecanoyl-CoA; CDP-DG(a-13:0/a-21:0); CDP-DG(i-19:0/i-21:0); CL(a-13:0/a-21:0/i-19:0/i-21:0); Coenzyme A; Cytidine monophosphate; Cytidine triphosphate; Dihydroxyacetone phosphate; Glycerol 3-phosphate; Hydrogen Ion; LPA(a-13:0/0:0); NAD; NADH; PA(a-13:0/a-21:0); PG(a-13:0/a-21:0); PGP(a-13:0/a-21:0); Phosphate; Pyrophosphate; Water

## References
PMID 16678169, PMID 21173190, PMID 22409430, PMID 18238778, PMID 16460752, PMID 24549054, PMID 7772607, PMID 14702039, PMID 17974005